Citrate cycle (TCA cycle) in Cutibacterium acnes KPA171202
Subsystem of 267747.3 (emmamglass/PATHGENN), a genome-scale metabolic model of Cutibacterium acnes KPA171202. It holds 12 reactions and 19 genes.
The model file names no subsystems; reactions are grouped by the subsystem or pathway that their identifiers have in BiGG, VMH, KEGG or MetaCyc, so a group may be only a fragment of its pathway.
Identifiers like pac:PPA1438 are KEGG genes, often of other species, which seem to stand in for this genome's matching genes.

reaction | equation | compartment | EC | gene rule | PMID
Complex_II | Succinate + Q <=> Fumarate + QH2 | cytosol | 1.3.5.1 | pac:PPA1438 or pac:PPA0952 or pav:TIA2EST22_04725 or pac:PPA1437 or pcn:TIB1ST10_07390 or caba:SBC2_75270 or pac:PPA0951 or tdf:H9L22_16675 or xya:ET471_09525 | -
Fumarate Hydratase | L-Malate <=> H2O + Fumarate | cytosol | 4.2.1.2 | pac:PPA2292 | -
Succinate Thiokinase | ATP + CoA + Succinate <=> Succinyl-CoA + ADP + Phosphate | cytosol | 6.2.1.5 | pac:PPA1755 or pac:PPA1754 | -
2-oxoacid dehydrogenase family protein | Dihydrolipoamide-E + Succinyl-CoA <=> S-Succinyldihydrolipoamide-E + CoA | cytosol | 2.3.1.61 | pac:PPA0693 | -
2-oxoglutarate dehydrogenase E1 component, putative / oxoglutarate decarboxylase, putative / alpha-ketoglutaric dehydrogenase, putative | Enzyme N6-(lipoyl)lysine + 3-Carboxy-1-hydroxypropyl-ThPP <=> TPP + S-Succinyldihydrolipoamide-E | cytosol | 1.2.4.2 | pac:PPA1261 | -
2-Oxoglutarate Dehydrogenase E1 Component, Putative / Oxoglutarate Decarboxylase, Putative / Alpha-Ketoglutaric Dehydrogenase, Putative | 2-Oxoglutarate + TPP + H+ => 3-Carboxy-1-hydroxypropyl-ThPP + CO2 | cytosol | 1.2.4.2 | pac:PPA1261 | -
Malate Dehydrogenase (Nad) | NAD + L-Malate <=> NADH + Oxaloacetate + H+ | cytosol | 1.1.1.299, 1.1.1.37 | pac:PPA1740 | -
Citrate Synthase | Oxaloacetate + H2O + Acetyl-CoA => Citrate + CoA + H+ | cytosol | 2.3.3.1, 2.3.3.16, 2.3.3.3 | pac:PPA1423 or pac:PPA2272 | -
Aconitate Hydratase | Citrate <=> H2O + cis-Aconitate | cytosol | 4.2.1.3, 4.2.1.4 | pac:PPA1061 | -
Aconitate Hydratase, Cytoplasmic, Putative / Citrate Hydro-Lyase/Aconitase, Putative | cis-Aconitate + H2O <=> Isocitrate | cytosol | 4.2.1.3 | pac:PPA1061 | -
Isocitrate:Nadp+ Oxidoreductase | Isocitrate + NADP <=> NADPH + H+ + Oxalosuccinate | cytosol | 1.1.1.42 | pac:PPA1738 | -
IDH (ambiguous) | Oxalosuccinate + H+ => CO2 + 2-Oxoglutarate | cytosol | 1.1.1.42, 4.1.1.- | pac:PPA1738 | -